# Metabolic pathways - Remersonia thermophila (part 6 of 9)
KEGG pathway rthe01100
Organism: Remersonia thermophila (Eukaryotes > Fungi > Ascomycetes > Sordariomycetes)
The steps and any description are KEGG's general ones. This genome's genes are matched to them by orthology.

Further reactions
  4'-Apo-beta,psi-caroten-4'-al <=> Neurosporaxanthin. 4'-Apo-beta,psi-caroten-4'-al + NAD+ + H2O <=> Neurosporaxanthin + NADH + H+ (R09783, EC 1.2.1.82). Catalysed by beta-apo-4'-carotenal oxygenase: VTJ83DRAFT_7469 (98128938).
  1D-myo-Inositol 1,3,4,6-tetrakisphosphate <=> 1D-myo-Inositol 1,3,4,5,6-pentakisphosphate. ATP + 1D-myo-Inositol 1,3,4,6-tetrakisphosphate <=> ADP + 1D-myo-Inositol 1,3,4,5,6-pentakisphosphate (R03478, EC 2.7.1.140). Catalysed by inositol-polyphosphate multikinase: VTJ83DRAFT_4442 (98125576).
  1D-myo-Inositol 1,3,4,5,6-pentakisphosphate <=> Phytic acid. Phytic acid + ADP <=> 1D-myo-Inositol 1,3,4,5,6-pentakisphosphate + ATP (R05202, EC 2.7.1.158). Catalysed by inositol-pentakisphosphate 2-kinase: VTJ83DRAFT_957 (98129301).
  Pectin <=> Pectate. Pectin + n H2O <=> n Methanol + Pectate (R02362, EC 3.1.1.11). Catalysed by pectinesterase: VTJ83DRAFT_4633 (98125788).
  L-Arogenate <=> L-Phenylalanine. L-Arogenate <=> L-Phenylalanine + H2O + CO2 (R00691, EC 4.2.1.51). Catalysed by prephenate dehydratase: VTJ83DRAFT_2582.
  L-Glutamate 5-semialdehyde <=> L-Glutamate. L-Glutamate 5-semialdehyde + NADP+ + H2O <=> L-Glutamate + NADPH + H+ (R13148, EC 1.2.1.88). Catalysed by 1-pyrroline-5-carboxylate dehydrogenase: VTJ83DRAFT_2157 (98123040).
  myo-Inositol <=> D-Glucuronate. myo-Inositol + Oxygen <=> D-Glucuronate + H2O (R01184, EC 1.13.99.1). Catalysed by inositol oxygenase: VTJ83DRAFT_5261 (98126486).
  O-Acetyl-L-serine + Hydrogen sulfide <=> L-Cysteine. O-Acetyl-L-serine + Hydrogen sulfide <=> L-Cysteine + Acetate (R00897, EC 2.5.1.47). Catalysed by cysteine synthase: VTJ83DRAFT_1182 (98121957), VTJ83DRAFT_2247 (98123140); O-acetylhomoserine/O-acetylserine sulfhydrylase: VTJ83DRAFT_6740 (98128129).
  N-Acylsphingosine <=> Glucosylceramide. UDP-glucose + N-Acylsphingosine <=> UDP + Glucosylceramide (R01497, EC 2.4.1.80). Catalysed by ceramide glucosyltransferase: VTJ83DRAFT_3835 (98124901).
  UDP-alpha-D-galactose <=> UDP-alpha-D-galactofuranose (R00505, EC 5.4.99.9). Catalysed by UDP-galactopyranose mutase: VTJ83DRAFT_6528 (98127893).
  Hexadecanoic acid <=> Palmitoyl-CoA. ATP + Hexadecanoic acid + CoA <=> AMP + Palmitoyl-CoA + Diphosphate (R01280, EC 6.2.1.3). Catalysed by long-chain-fatty-acid---CoA ligase: VTJ83DRAFT_4728 (98125893), VTJ83DRAFT_6742 (98128131), VTJ83DRAFT_7163 (98128599).
  Ubiquinone + NADH + H+ => Ubiquinol + NAD+. Ubiquinone + NADH + H+ + 4 H+ <=> Ubiquinol + NAD+ + 4 H+ (R11945, EC 7.1.1.2). Catalysed by NADH dehydrogenase (ubiquinone) Fe-S protein 1: VTJ83DRAFT_6646 (98128024); NADH dehydrogenase (ubiquinone) Fe-S protein 2: VTJ83DRAFT_2418 (98123330); NADH dehydrogenase (ubiquinone) Fe-S protein 3: VTJ83DRAFT_7145 (98128579); NADH dehydrogenase (ubiquinone) Fe-S protein 7: VTJ83DRAFT_7459 (98128927); NADH dehydrogenase (ubiquinone) Fe-S protein 8: VTJ83DRAFT_2820 (98123777); NADH dehydrogenase (ubiquinone) flavoprotein 1: VTJ83DRAFT_5522 (98126776); NADH dehydrogenase (ubiquinone) flavoprotein 2: VTJ83DRAFT_7341 (98128797).
  Ubiquinone + Succinate <=> Ubiquinol + Fumarate (R13223, EC 1.3.5.1). Catalysed by succinate dehydrogenase (ubiquinone) flavoprotein subunit: VTJ83DRAFT_468; succinate dehydrogenase (ubiquinone) iron-sulfur subunit: VTJ83DRAFT_621.
  D-Ribose 5-phosphate <=> 5-Phospho-alpha-D-ribose 1-diphosphate. ATP + D-Ribose 5-phosphate <=> AMP + 5-Phospho-alpha-D-ribose 1-diphosphate (R01049, EC 2.7.6.1). Catalysed by ribose-phosphate pyrophosphokinase: VTJ83DRAFT_4423 (98125555), VTJ83DRAFT_4829 (98126005), VTJ83DRAFT_5688 (98126959), VTJ83DRAFT_6567 (98127936).
  (Glc)3 (GlcNAc)2 (Man)9 (PP-Dol)1 + Protein asparagine <=> Dolichyl diphosphate + (Glc)3 (GlcNAc)2 (Man)9 (Asn)1. Protein asparagine + G00008 <=> Dolichyl diphosphate + G00009 (R05976, EC 2.4.99.18). Catalysed by dolichyl-diphosphooligosaccharide---protein glycosyltransferase: VTJ83DRAFT_2000 (98122867); dolichyl-diphosphooligosaccharide---protein glycosyltransferase subunit 1 (ribophorin I): VTJ83DRAFT_2409 (98123320); dolichyl-diphosphooligosaccharide---protein glycosyltransferase subunit 2 (ribophorin II): VTJ83DRAFT_234 (98123243); dolichyl-diphosphooligosaccharide---protein glycosyltransferase subunit DAD1/OST2: VTJ83DRAFT_2287 (98123184); dolichyl-diphosphooligosaccharide---protein glycosyltransferase subunit 3/6: VTJ83DRAFT_7487 (98128958); dolichyl-diphosphooligosaccharide---protein glycosyltransferase subunit DDOST/WBP1: VTJ83DRAFT_1785 (98122626).
  D-Ribose 5-phosphate + D-Glyceraldehyde 3-phosphate + L-Glutamine <=> Pyridoxal phosphate. D-Ribose 5-phosphate + D-Glyceraldehyde 3-phosphate + L-Glutamine <=> Pyridoxal phosphate + L-Glutamate + 3 H2O + Orthophosphate (R10089, EC 4.3.3.6). Catalysed by pyridoxal 5'-phosphate synthase pdxS subunit: VTJ83DRAFT_4595 (98125745); pyridoxal 5'-phosphate synthase pdxT subunit: VTJ83DRAFT_4596 (98125746).
  2-Oxoadipate <=> Glutaryl-CoA. 2-Oxoadipate + CoA + NAD+ <=> Glutaryl-CoA + CO2 + NADH + H+ (R01933, EC 1.2.1.-). Catalysed by dihydrolipoyl dehydrogenase: VTJ83DRAFT_2978; 2-oxoglutarate dehydrogenase E2 component (dihydrolipoamide succinyltransferase): VTJ83DRAFT_3019.
  3-Dehydroshikimate <=> 3,4-Dihydroxybenzoate. 3-Dehydroshikimate <=> 3,4-Dihydroxybenzoate + H2O (R01627, EC 4.2.1.118). Catalysed by 3-dehydroshikimate dehydratase: VTJ83DRAFT_3038 (98124019).
  Malonyl-[acyl-carrier protein] + Hexadecanoyl-[acp] <=> 3-Oxostearoyl-[acp]. Hexadecanoyl-[acp] + Malonyl-[acyl-carrier protein] <=> 3-Oxostearoyl-[acp] + Acyl-carrier protein + CO2 (R07762, EC 2.3.1.179, 2.3.1.199). Catalysed by 3-oxoacyl-[acyl-carrier-protein] synthase II: VTJ83DRAFT_1143; fatty acid elongase 3: VTJ83DRAFT_5919 (98127216).
  3-Oxostearoyl-[acp] <=> (3R)-3-Hydroxyoctadecanoyl-[acyl-carrier protein]. 3-Oxostearoyl-[acp] + NADPH + H+ <=> (3R)-3-Hydroxyoctadecanoyl-[acyl-carrier protein] + NADP+ (R07763, EC 1.1.1.100). Catalysed by 3-oxoacyl-[acyl-carrier protein] reductase: VTJ83DRAFT_4696, VTJ83DRAFT_6042.
  Octanoic acid <=> [Lipoyl-carrier protein E2]-N6-octanoyl-L-lysine. ATP + Octanoic acid + Lipoyl-carrier protein E2 <=> [Lipoyl-carrier protein E2]-N6-octanoyl-L-lysine + AMP + Diphosphate (R12429, EC 6.3.1.20). Catalysed by lipoate---protein ligase: VTJ83DRAFT_6881 (98128285).
  Hexadecanoic acid <=> Palmitoyl-CoA. Palmitoyl-CoA + H2O <=> CoA + Hexadecanoic acid (R01274, EC 3.1.2.22). Catalysed by palmitoyl-protein thioesterase: VTJ83DRAFT_4606 (98125758).
  Palmitoyl-CoA + Retinol <=> CoA + Retinyl palmitate (R02367, EC 2.3.1.76). Catalysed by diacylglycerol O-acyltransferase 1: VTJ83DRAFT_1129.
  Retinol <=> Retinal. Retinol + NAD+ <=> Retinal + NADH + H+ (R02124, EC 1.1.1.1). Catalysed by S-(hydroxymethyl)glutathione dehydrogenase / alcohol dehydrogenase: VTJ83DRAFT_7291 (98128741); alcohol dehydrogenase, propanol-preferring: VTJ83DRAFT_6614 (98127989).
  Links Retinol and Retinyl ester. Acyl-CoA + Retinol <=> CoA + Retinyl ester (R02366, EC 2.3.1.76). Catalysed by diacylglycerol O-acyltransferase 1: VTJ83DRAFT_1129.
  11-cis-Retinol <=> 11-cis-Retinyl palmitate. Palmitoyl-CoA + 11-cis-Retinol <=> CoA + 11-cis-Retinyl palmitate (R08381, EC 2.3.1.76). Catalysed by diacylglycerol O-acyltransferase 1: VTJ83DRAFT_1129.
  CoA <=> Acyl-carrier protein. CoA + Apo-[acyl-carrier protein] <=> Adenosine 3',5'-bisphosphate + Acyl-carrier protein (R01625, EC 2.7.8.-). Catalysed by 4'-phosphopantetheinyl transferase: VTJ83DRAFT_3734 (98124789).
  Hexadecanoyl-[acp] <=> Palmitoyl-CoA. Hexadecanoyl-[acp] + CoA <=> Palmitoyl-CoA + Acyl-carrier protein (R10700, EC 2.3.1.86). Catalysed by fatty acid synthase subunit beta, fungi type: VTJ83DRAFT_4298, VTJ83DRAFT_4647.
  Malonyl-CoA <=> Very-long-chain 3-oxoacyl-CoA. Very-long-chain acyl-CoA + Malonyl-CoA <=> Very-long-chain 3-oxoacyl-CoA + CO2 + CoA (R10825, EC 2.3.1.199). Catalysed by fatty acid elongase 3: VTJ83DRAFT_5919.
  Acetoacetyl-CoA <=> Acetoacetate. Succinyl-CoA + Acetoacetate <=> Succinate + Acetoacetyl-CoA (R00410, EC 2.8.3.5). Catalysed by 3-oxoacid CoA-transferase: VTJ83DRAFT_3300 (98124308), VTJ83DRAFT_3314 (98124323).
  Acetoacetyl-CoA <=> Acetoacetate. ATP + Acetoacetate + CoA <=> AMP + Diphosphate + Acetoacetyl-CoA (R01357, EC 6.2.1.16). Catalysed by acetoacetyl-CoA synthetase: VTJ83DRAFT_5824 (98127111), VTJ83DRAFT_844 (98129176).
  Acetoacetyl-CoA <=> (S)-3-Hydroxybutanoyl-CoA. (S)-3-Hydroxybutanoyl-CoA + NADP+ <=> Acetoacetyl-CoA + NADPH + H+ (R01976, EC 1.1.1.157). Catalysed by 3-hydroxybutyryl-CoA dehydrogenase: VTJ83DRAFT_5843.
  Episterol <=> 5,7,24(28)-Ergostatrienol. Episterol + 2 Ferrocytochrome b5 + Oxygen + 2 H+ <=> 5,7,24(28)-Ergostatrienol + 2 Ferricytochrome b5 + 2 H2O (R07505). Catalysed by Delta7-sterol 5-desaturase: VTJ83DRAFT_6135.
  Carnosine <=> beta-Alanyl-N(pi)-methyl-L-histidine. S-Adenosyl-L-methionine + Carnosine <=> S-Adenosyl-L-homocysteine + beta-Alanyl-N(pi)-methyl-L-histidine (R02144, EC 2.1.1.22). Catalysed by carnosine N-methyltransferase: VTJ83DRAFT_3370 (98124385).
  3-Oxopropanoate <=> beta-Alanine. beta-Alanine + 2-Oxoglutarate <=> 3-Oxopropanoate + L-Glutamate (R00908, EC 2.6.1.19). Catalysed by 4-aminobutyrate aminotransferase / (S)-3-amino-2-methylpropionate transaminase: VTJ83DRAFT_2500.
  Methylmalonate <=> (R)-Methylmalonyl-CoA. Methylmalonate + CoA + ATP <=> (R)-Methylmalonyl-CoA + AMP + Diphosphate (R03383, EC 6.2.1.-). Catalysed by malonyl-CoA/methylmalonyl-CoA synthetase: VTJ83DRAFT_422 (98125329).
  Propanoyl-CoA <=> 2-Methylacetoacetyl-CoA. Propanoyl-CoA + Acetyl-CoA <=> CoA + 2-Methylacetoacetyl-CoA (R00927, EC 2.3.1.16). Catalysed by acetyl-CoA acyltransferase 1: VTJ83DRAFT_5234, VTJ83DRAFT_5325, VTJ83DRAFT_5436.
  Propanoyl-CoA <=> Enzyme N6-(S-propyldihydrolipoyl)lysine. Propanoyl-CoA + Enzyme N6-(dihydrolipoyl)lysine <=> CoA + Enzyme N6-(S-propyldihydrolipoyl)lysine (R10998, EC 2.3.1.168). Catalysed by 2-oxoisovalerate dehydrogenase E2 component (dihydrolipoyl transacylase): VTJ83DRAFT_2005.
  L-Glutamate <=> L-Glutamine. L-Glutamine + H2O <=> L-Glutamate + Ammonia (R00256, EC 6.3.5.5). Catalysed by carbamoyl-phosphate synthase large subunit: VTJ83DRAFT_1981; carbamoyl-phosphate synthase small subunit: VTJ83DRAFT_4315; carbamoyl-phosphate synthase / aspartate carbamoyltransferase: VTJ83DRAFT_4880.
  2-Oxoglutaramate <=> 2-Oxoglutarate. 2-Oxoglutaramate + H2O <=> 2-Oxoglutarate + Ammonia (R00269, EC 3.5.1.3). Catalysed by omega-amidase: VTJ83DRAFT_3549 (98124583).
  2-Oxoglutarate <=> L-Glutamate. 2 L-Glutamate + NAD+ <=> L-Glutamine + 2-Oxoglutarate + NADH + H+ (R00093, EC 1.4.1.14). Catalysed by glutamate synthase (NADH): VTJ83DRAFT_6778 (98128170).
  L-Glutamate <=> (S)-1-Pyrroline-5-carboxylate. (S)-1-Pyrroline-5-carboxylate + NAD+ + 2 H2O <=> L-Glutamate + NADH + H+ (R00707, EC 1.2.1.88). Catalysed by 1-pyrroline-5-carboxylate dehydrogenase: VTJ83DRAFT_2157.
  2-Oxoglutarate <=> L-Glutamate. L-Glutamate + NAD+ + H2O <=> 2-Oxoglutarate + Ammonia + NADH + H+ (R00243, EC 1.4.1.2). Catalysed by glutamate dehydrogenase: VTJ83DRAFT_892 (98129229).
  Glycine + 2-Oxoglutarate <=> Glyoxylate + L-Glutamate. Glycine + H2O + Oxygen <=> Glyoxylate + Ammonia + Hydrogen peroxide (R00366, EC 1.4.3.3). Catalysed by D-amino-acid oxidase: VTJ83DRAFT_2212 (98123102), VTJ83DRAFT_4582 (98125731).
  Glyoxylate <=> (4R)-4-Hydroxy-2-oxoglutarate. (4R)-4-Hydroxy-2-oxoglutarate <=> Pyruvate + Glyoxylate (R00471, EC 4.1.3.16). Catalysed by 4-hydroxy-2-oxoglutarate aldolase: VTJ83DRAFT_5548 (98126804), VTJ83DRAFT_791 (98129117).
  (4R)-4-Hydroxy-2-oxoglutarate <=> L-erythro-4-Hydroxyglutamate. L-erythro-4-Hydroxyglutamate + 2-Oxoglutarate <=> (4R)-4-Hydroxy-2-oxoglutarate + L-Glutamate (R05052, EC 2.6.1.1). Catalysed by aspartate aminotransferase, cytoplasmic: VTJ83DRAFT_5128; aspartate aminotransferase, mitochondrial: VTJ83DRAFT_6969.
  L-erythro-4-Hydroxyglutamate <=> L-1-Pyrroline-3-hydroxy-5-carboxylate. L-1-Pyrroline-3-hydroxy-5-carboxylate + NAD+ + 2 H2O <=> L-erythro-4-Hydroxyglutamate + NADH + H+ (R04444, EC 1.2.1.88). Catalysed by 1-pyrroline-5-carboxylate dehydrogenase: VTJ83DRAFT_2157.
  L-erythro-4-Hydroxyglutamate <=> L-1-Pyrroline-3-hydroxy-5-carboxylate. L-1-Pyrroline-3-hydroxy-5-carboxylate + NADP+ + 2 H2O <=> L-erythro-4-Hydroxyglutamate + NADPH + H+ (R04445, EC 1.2.1.88). Catalysed by 1-pyrroline-5-carboxylate dehydrogenase: VTJ83DRAFT_2157.
  L-erythro-4-Hydroxyglutamate <=> L-4-Hydroxyglutamate semialdehyde. L-erythro-4-Hydroxyglutamate + NADH + H+ <=> L-4-Hydroxyglutamate semialdehyde + NAD+ + H2O (R05051, EC 1.2.1.88). Catalysed by 1-pyrroline-5-carboxylate dehydrogenase: VTJ83DRAFT_2157.
  L-Serine + Glyoxylate <=> Glycine + Hydroxypyruvate. L-Serine + Pyruvate <=> Hydroxypyruvate + L-Alanine (R00585, EC 2.6.1.51). Catalysed by alanine-glyoxylate transaminase / serine-glyoxylate transaminase / serine-pyruvate transaminase: VTJ83DRAFT_6489.
  Pyridoxine <=> Pyridoxine phosphate. ATP + Pyridoxine <=> ADP + Pyridoxine phosphate (R01909, EC 2.7.1.35). Catalysed by pyridoxine kinase: VTJ83DRAFT_2264 (98123159).
  Glycine <=> L-Threonine. L-Threonine <=> Glycine + Acetaldehyde (R00751, EC 4.1.2.48). Catalysed by threonine aldolase: VTJ83DRAFT_237 (98123276).
  alpha-Aminopropiononitrile <=> Alanine. alpha-Aminopropiononitrile + 2 H2O <=> Alanine + Ammonia (R03542, EC 3.5.5.1). Catalysed by nitrilase: VTJ83DRAFT_6874 (98128277).
  gamma-Amino-gamma-cyanobutanoate <=> Glutamate. gamma-Amino-gamma-cyanobutanoate + 2 H2O <=> Glutamate + Ammonia (R01887, EC 3.5.5.1). Catalysed by nitrilase: VTJ83DRAFT_6874.
  Pyruvate <=> (S)-Lactate. (S)-Lactate + 2 Ferricytochrome c <=> Pyruvate + 2 Ferrocytochrome c + 2 H+ (R00196, EC 1.1.2.3). Catalysed by L-lactate dehydrogenase (cytochrome): VTJ83DRAFT_4838 (98126015).
  Acetate <=> Acetyl-CoA. Acetyl-CoA + H2O <=> CoA + Acetate (R00227, EC 3.1.2.1). Catalysed by acetyl-CoA hydrolase: VTJ83DRAFT_6923 (98128332).
  Acetate <=> Acetyl adenylate. ATP + Acetate <=> Diphosphate + Acetyl adenylate (R00316, EC 6.2.1.1). Catalysed by acetyl-CoA synthetase: VTJ83DRAFT_6621.
  Acetyl adenylate <=> Acetyl-CoA. Acetyl adenylate + CoA <=> AMP + Acetyl-CoA (R00236, EC 6.2.1.1). Catalysed by acetyl-CoA synthetase: VTJ83DRAFT_6621.
  Acetaldehyde <=> Acetate. Acetaldehyde + NAD+ + H2O <=> Acetate + NADH + H+ (R00710, EC 1.2.1.3). Catalysed by aldehyde dehydrogenase (NAD+): VTJ83DRAFT_1011, VTJ83DRAFT_6328, VTJ83DRAFT_6996.
  Pyruvate <=> (R)-Lactate. (R)-Lactate + 2 Ferricytochrome c <=> Pyruvate + 2 Ferrocytochrome c + 2 H+ (R00197, EC 1.1.2.4). Catalysed by D-lactate dehydrogenase (cytochrome): VTJ83DRAFT_1714 (98122548), VTJ83DRAFT_196 (98122820).
  Acetyl phosphate <=> Acetate. Acetyl phosphate + H2O <=> Acetate + Orthophosphate (R00317, EC 3.6.1.7). Catalysed by acylphosphatase: VTJ83DRAFT_2013 (98122881).
  Pyruvate <=> Acetyl-CoA. Pyruvate + CoA + NAD+ <=> Acetyl-CoA + CO2 + NADH + H+ (R00209, EC 1.2.1.104). Catalysed by pyruvate dehydrogenase E1 component subunit alpha: VTJ83DRAFT_1164 (98121937); pyruvate dehydrogenase E1 component subunit beta: VTJ83DRAFT_3683 (98124732); dihydrolipoyl dehydrogenase: VTJ83DRAFT_2978; pyruvate dehydrogenase E2 component (dihydrolipoyllysine-residue acetyltransferase): VTJ83DRAFT_5171 (98126386).
  Pyruvate <=> (S)-Lactate. (S)-Lactate + NAD+ <=> Pyruvate + NADH + H+ (R00703, EC 1.1.1.27). Catalysed by L-lactate dehydrogenase: VTJ83DRAFT_737 (98128828).
  Pyruvate <=> (R)-Lactate. (R)-Lactate + NAD+ <=> Pyruvate + NADH + H+ (R00704, EC 1.1.1.28). Catalysed by D-lactate dehydrogenase: VTJ83DRAFT_4659 (98125816).
  Pyruvate <=> L-Cysteine. L-Cysteine + H2O <=> Hydrogen sulfide + Pyruvate + Ammonia (R00782, EC 4.4.1.1, 4.4.1.13). Catalysed by cystathionine gamma-lyase: VTJ83DRAFT_2273; cysteine-S-conjugate beta-lyase: VTJ83DRAFT_5043.
  L-Cystine <=> Thiocysteine. L-Cystine + H2O <=> Pyruvate + Ammonia + Thiocysteine (R02408, EC 4.4.1.1, 4.4.1.13). Catalysed by cystathionine gamma-lyase: VTJ83DRAFT_2273; cysteine-S-conjugate beta-lyase: VTJ83DRAFT_5043.
  L-Cysteate <=> 3-Sulfopyruvate. L-Cysteate + 2-Oxoglutarate <=> 3-Sulfopyruvate + L-Glutamate (R02433, EC 2.6.1.1). Catalysed by aspartate aminotransferase, cytoplasmic: VTJ83DRAFT_5128; aspartate aminotransferase, mitochondrial: VTJ83DRAFT_6969.
  Pyruvate <=> Mercaptopyruvate. Mercaptopyruvate + Thioredoxin <=> Hydrogen sulfide + Pyruvate + Thioredoxin disulfide (R03105, EC 2.8.1.2). Catalysed by thiosulfate/3-mercaptopyruvate sulfurtransferase: VTJ83DRAFT_1441 (98122245), VTJ83DRAFT_3034 (98124015).
  3-Sulfinylpyruvate <=> 3-Sulfino-L-alanine. 3-Sulfino-L-alanine + 2-Oxoglutarate <=> 3-Sulfinylpyruvate + L-Glutamate (R02619, EC 2.6.1.1). Catalysed by aspartate aminotransferase, cytoplasmic: VTJ83DRAFT_5128; aspartate aminotransferase, mitochondrial: VTJ83DRAFT_6969.
  3-Sulfino-L-alanine <=> L-Cysteine. L-Cysteine + Oxygen <=> 3-Sulfino-L-alanine (R00893, EC 1.13.11.20). Catalysed by cysteine dioxygenase: VTJ83DRAFT_4339 (98125461).
  L-Cysteine + [Enzyme]-cysteine <=> [Enzyme]-S-sulfanylcysteine. [Enzyme]-cysteine + L-Cysteine <=> [Enzyme]-S-sulfanylcysteine + L-Alanine (R07460, EC 2.8.1.7). Catalysed by cysteine desulfurase: VTJ83DRAFT_7229 (98128672).
  3-Sulfino-L-alanine <=> Hypotaurine. 3-Sulfino-L-alanine <=> Hypotaurine + CO2 (R02466, EC 4.1.1.15). Catalysed by glutamate decarboxylase: VTJ83DRAFT_1776, VTJ83DRAFT_3246, VTJ83DRAFT_6855.
  Taurine <=> L-Cysteate. L-Cysteate <=> Taurine + CO2 (R01682, EC 4.1.1.15). Catalysed by glutamate decarboxylase: VTJ83DRAFT_1776, VTJ83DRAFT_3246, VTJ83DRAFT_6855.
  Pyruvate <=> (R)-Lactate. Pyruvate + (R)-2-Hydroxyglutarate <=> (R)-Lactate + 2-Oxoglutarate (R11593, EC 1.1.99.40). Catalysed by (R)-2-hydroxyglutarate---pyruvate transhydrogenase: VTJ83DRAFT_1162 (98121935).
  Mercaptopyruvate <=> L-Cysteine. L-Cysteine + 2-Oxoglutarate <=> Mercaptopyruvate + Glutamate (R00896, EC 2.6.1.1). Catalysed by aspartate aminotransferase, cytoplasmic: VTJ83DRAFT_5128; aspartate aminotransferase, mitochondrial: VTJ83DRAFT_6969.
  Phosphoenolpyruvate <=> Pyruvate. Nucleoside triphosphate + Pyruvate <=> NDP + Phosphoenolpyruvate (R02320, EC 2.7.1.40). Catalysed by pyruvate kinase: VTJ83DRAFT_3281.
  Oxaloacetate <=> L-Aspartate. L-Aspartate + H2O + Oxygen <=> Oxaloacetate + Ammonia + Hydrogen peroxide (R00357, EC 1.4.3.2). Catalysed by L-amino-acid oxidase: VTJ83DRAFT_4075.
  2-Oxoglutarate <=> Succinyl-CoA. 2-Oxoglutarate + CoA + NAD+ <=> Succinyl-CoA + CO2 + NADH + H+ (R08549, EC 1.2.1.105). Catalysed by 2-oxoglutarate dehydrogenase E1 component: VTJ83DRAFT_6675; dihydrolipoyl dehydrogenase: VTJ83DRAFT_2978; 2-oxoglutarate dehydrogenase E2 component (dihydrolipoamide succinyltransferase): VTJ83DRAFT_3019.
  trans,trans-Farnesyl diphosphate <=> Squalene. 2 trans,trans-Farnesyl diphosphate + NADPH + H+ <=> Squalene + 2 Diphosphate + NADP+ (R06223, EC 2.5.1.21). Catalysed by farnesyl-diphosphate farnesyltransferase: VTJ83DRAFT_3051.
  Lanosterol <=> 4,4-Dimethyl-5alpha-cholesta-8,14,24-trien-3beta-ol. Lanosterol + 6 Reduced ferredoxin + 6 H+ + 3 Oxygen <=> 4,4-Dimethyl-5alpha-cholesta-8,14,24-trien-3beta-ol + Formate + 6 Oxidized ferredoxin + 4 H2O (R12323, EC 1.14.15.36). Catalysed by sterol 14alpha-demethylase: VTJ83DRAFT_459.
  Zymosterol <=> 5alpha-Cholesta-7,24-dien-3beta-ol (R04804, EC 5.3.3.5). Catalysed by cholestenol Delta-isomerase: VTJ83DRAFT_5068, VTJ83DRAFT_946.
  Succinate semialdehyde <=> 2,4-Dihydroxyhept-2-enedioate. Succinate semialdehyde + Pyruvate <=> 2,4-Dihydroxyhept-2-enedioate (R01647, EC 4.1.2.52). Catalysed by 4-hydroxy-2-oxoheptanedioate aldolase: VTJ83DRAFT_2175 (98123060).
  2-Methylpropanoyl-CoA <=> 2-Methylprop-2-enoyl-CoA. 2-Methylpropanoyl-CoA + Acceptor <=> 2-Methylprop-2-enoyl-CoA + Reduced acceptor (R02661, EC 1.3.8.5, 1.3.8.7). Catalysed by acyl-CoA dehydrogenase: VTJ83DRAFT_1906; short-chain 2-methylacyl-CoA dehydrogenase: VTJ83DRAFT_4589.
  2-Methylprop-2-enoyl-CoA <=> (S)-3-Hydroxyisobutyryl-CoA. 2-Methylprop-2-enoyl-CoA + H2O <=> (S)-3-Hydroxyisobutyryl-CoA (R04224, EC 4.2.1.17). Catalysed by enoyl-CoA hydratase: VTJ83DRAFT_1192.
  (S)-3-Hydroxyisobutyryl-CoA <=> (S)-3-Hydroxyisobutyrate. (S)-3-Hydroxyisobutyryl-CoA + H2O <=> CoA + (S)-3-Hydroxyisobutyrate (R05064, EC 3.1.2.4). Catalysed by 3-hydroxyisobutyryl-CoA hydrolase: VTJ83DRAFT_3448.
  (S)-3-Hydroxyisobutyrate <=> (S)-Methylmalonate semialdehyde. (S)-3-Hydroxyisobutyrate + NAD+ <=> (S)-Methylmalonate semialdehyde + NADH + H+ (R05066, EC 1.1.1.31). Catalysed by 3-hydroxyisobutyrate dehydrogenase: VTJ83DRAFT_4362 (98125487); 3-hydroxyisobutyrate/3-hydroxypropionate dehydrogenase: VTJ83DRAFT_4567.
  (S)-Methylmalonate semialdehyde <=> Propanoyl-CoA. (S)-Methylmalonate semialdehyde + CoA + NAD+ <=> Propanoyl-CoA + CO2 + NADH + H+ (R00935, EC 1.2.1.27). Catalysed by malonate-semialdehyde dehydrogenase (acetylating) / methylmalonate-semialdehyde dehydrogenase: VTJ83DRAFT_585.
  (S)-Methylmalonate semialdehyde <=> Methylmalonate. (S)-Methylmalonate semialdehyde + NAD+ + H2O <=> Methylmalonate + NADH + H+ (R03869, EC 1.2.1.3). Catalysed by aldehyde dehydrogenase (NAD+): VTJ83DRAFT_1011, VTJ83DRAFT_6328, VTJ83DRAFT_6996.
  (S)-Methylmalonate semialdehyde <=> L-3-Aminoisobutanoate. L-3-Aminoisobutanoate + 2-Oxoglutarate <=> (S)-Methylmalonate semialdehyde + L-Glutamate (R04188, EC 2.6.1.22). Catalysed by 4-aminobutyrate aminotransferase / (S)-3-amino-2-methylpropionate transaminase: VTJ83DRAFT_2500.
  2-Methylpropanoyl-CoA <=> [Dihydrolipoyllysine-residue (2-methylpropanoyl)transferase] S-(2-methylpropanoyl)dihydrolipoyllysine. 2-Methylpropanoyl-CoA + Enzyme N6-(dihydrolipoyl)lysine <=> CoA + [Dihydrolipoyllysine-residue (2-methylpropanoyl)transferase] S-(2-methylpropanoyl)dihydrolipoyllysine (R02662, EC 2.3.1.168). Catalysed by 2-oxoisovalerate dehydrogenase E2 component (dihydrolipoyl transacylase): VTJ83DRAFT_2005.
  (9Z,12Z,15Z)-Octadecatrienoic acid <=> Phosphatidylcholine. Phosphatidylcholine + H2O <=> 1-Acyl-sn-glycero-3-phosphocholine + (9Z,12Z,15Z)-Octadecatrienoic acid (R07859, EC 3.1.1.4). Catalysed by TAG lipase / steryl ester hydrolase / phospholipase A2 / LPA acyltransferase: VTJ83DRAFT_3074; cytosolic phospholipase A2: VTJ83DRAFT_4889 (98126071).
  Phosphatidylcholine <=> Phosphatidate. Phosphatidylcholine + H2O <=> Phosphatidate + Choline (R01310, EC 3.1.4.4). Catalysed by phospholipase D1/2: VTJ83DRAFT_4246 (98125358), VTJ83DRAFT_4678 (98125837), VTJ83DRAFT_7457 (98128925).
  L-Phenylalanine <=> Phenylpyruvate. L-Phenylalanine + H2O + Oxygen <=> Phenylpyruvate + Ammonia + Hydrogen peroxide (R00689, EC 1.4.3.2). Catalysed by L-amino-acid oxidase: VTJ83DRAFT_4075.
  3-Fumarylpyruvate <=> Fumarate + Pyruvate. 3-Fumarylpyruvate + H2O <=> Fumarate + Pyruvate (R01085, EC 3.7.1.5). Catalysed by acylpyruvate hydrolase: VTJ83DRAFT_286 (98123820).
  L-Phenylalanine <=> 2-Phenylacetamide. L-Phenylalanine + Oxygen <=> 2-Phenylacetamide + CO2 (R00698, EC 1.11.1.21). Catalysed by catalase-peroxidase: VTJ83DRAFT_1445 (98122249).
  L-Tyrosine + 3,4-Dihydroxy-L-phenylalanine <=> Dopaquinone. 3,4-Dihydroxy-L-phenylalanine + L-Tyrosine + Oxygen <=> Dopaquinone + 3,4-Dihydroxy-L-phenylalanine + H2O (R02078, EC 1.14.18.1). Catalysed by tyrosinase: VTJ83DRAFT_2707, VTJ83DRAFT_3350, VTJ83DRAFT_3678, VTJ83DRAFT_5304, VTJ83DRAFT_5319, VTJ83DRAFT_6023, VTJ83DRAFT_6038, VTJ83DRAFT_7436, VTJ83DRAFT_7589.
  Mandelonitrile <=> Prunasin. Prunasin + H2O <=> Mandelonitrile + D-Glucose (R02558, EC 3.2.1.21). Catalysed by beta-glucosidase: VTJ83DRAFT_1220 (98122000); beta-glucosidase: VTJ83DRAFT_1459 (98122264), VTJ83DRAFT_2681 (98123622), VTJ83DRAFT_3552 (98124587), VTJ83DRAFT_5208 (98126427), VTJ83DRAFT_5760 (98127040).
  Prunasin <=> Amygdalin. Prunasin + D-Glucose <=> Amygdalin + H2O (R02985, EC 3.2.1.21). Catalysed by beta-glucosidase: VTJ83DRAFT_1220; beta-glucosidase: VTJ83DRAFT_1459, VTJ83DRAFT_2681, VTJ83DRAFT_3552, VTJ83DRAFT_5208, VTJ83DRAFT_5760.
  Caffeate <=> Caffeoyl-CoA. ATP + Caffeate + CoA <=> AMP + Diphosphate + Caffeoyl-CoA (R01943, EC 6.2.1.12). Catalysed by 4-coumarate--CoA ligase: VTJ83DRAFT_7323.
  Quercetin <=> Isoquercitrin. Isoquercitrin + H2O <=> Quercetin + beta-D-Glucose (R13065, EC 3.2.1.21). Catalysed by beta-glucosidase: VTJ83DRAFT_1459, VTJ83DRAFT_2681, VTJ83DRAFT_3552, VTJ83DRAFT_5208, VTJ83DRAFT_5760.
  Ferulate <=> Feruloyl-CoA. ATP + Ferulate + CoA <=> AMP + Diphosphate + Feruloyl-CoA (R02194, EC 6.2.1.12). Catalysed by 4-coumarate--CoA ligase: VTJ83DRAFT_7323.
  Sinapate <=> Sinapoyl-CoA. ATP + Sinapate + CoA <=> AMP + Diphosphate + Sinapoyl-CoA (R02221, EC 6.2.1.12). Catalysed by 4-coumarate--CoA ligase: VTJ83DRAFT_7323.
  5-Hydroxyferulic acid <=> 5-Hydroxyferuloyl-CoA. 5-Hydroxyferulic acid + CoA + ATP <=> 5-Hydroxyferuloyl-CoA + AMP + Diphosphate (R06583, EC 6.2.1.12). Catalysed by 4-coumarate--CoA ligase: VTJ83DRAFT_7323.
  4-Coumaryl alcohol <=> p-Hydroxyphenyl lignin (R04007, EC 1.11.1.21). Catalysed by catalase-peroxidase: VTJ83DRAFT_1445.
  Coniferyl alcohol <=> Guaiacyl lignin (R02596, EC 1.11.1.21). Catalysed by catalase-peroxidase: VTJ83DRAFT_1445.
  Sinapyl alcohol <=> Syringyl lignin (R03919, EC 1.11.1.21). Catalysed by catalase-peroxidase: VTJ83DRAFT_1445.
  D-Ribulose 5-phosphate <=> D-Ribulose. ATP + D-Ribulose <=> ADP + D-Ribulose 5-phosphate (R01526, EC 2.7.1.47). Catalysed by D-ribulokinase: VTJ83DRAFT_6752 (98128142).
  Guanosine 3'-diphosphate 5'-triphosphate <=> Guanosine 3',5'-bis(diphosphate). Guanosine 3'-diphosphate 5'-triphosphate + H2O <=> Guanosine 3',5'-bis(diphosphate) + Orthophosphate (R03409, EC 3.6.1.11). Catalysed by exopolyphosphatase: VTJ83DRAFT_4438 (98125571).
  GDP <=> GTP. GTP + Pyruvate <=> GDP + Phosphoenolpyruvate (R00430, EC 2.7.1.40). Catalysed by pyruvate kinase: VTJ83DRAFT_3281.
  GTP <=> 3',5'-Cyclic GMP. GTP <=> 3',5'-Cyclic GMP + Diphosphate (R00434, EC 4.6.1.1). Catalysed by adenylate cyclase: VTJ83DRAFT_303 (98124010).
  1,7-Dimethylxanthine <=> 1,7-Dimethyluric acid. 1,7-Dimethylxanthine + Oxygen + H2O <=> 1,7-Dimethyluric acid + Hydrogen peroxide (R07977, EC 1.17.3.2). Catalysed by xanthine dehydrogenase/oxidase: VTJ83DRAFT_6392.
  dGTP <=> dGMP. dGTP + H2O <=> dGMP + Diphosphate (R01855, EC 3.6.1.-). Catalysed by XTP/dITP diphosphohydrolase: VTJ83DRAFT_5882 (98127175).
  Deoxyguanosine <=> dGMP. dGMP + H2O <=> Deoxyguanosine + Orthophosphate (R01968, EC 3.1.3.89). Catalysed by 5'-deoxynucleotidase: VTJ83DRAFT_4515 (98125657).
  Dihydrofolate <=> Folate. Dihydrofolate + NAD+ <=> Folate + NADH + H+ (R02235, EC 1.5.1.3). Catalysed by dihydrofolate reductase: VTJ83DRAFT_1122.
  Folate <=> Tetrahydrofolate. Tetrahydrofolate + 2 NAD+ <=> Folate + 2 NADH + 2 H+ (R00937, EC 1.5.1.3). Catalysed by dihydrofolate reductase: VTJ83DRAFT_1122.
  Tetrahydrofolate <=> 10-Formyltetrahydrofolate. 10-Formyltetrahydrofolate + H2O <=> Formate + Tetrahydrofolate (R00944, EC 3.5.1.10). Catalysed by formyltetrahydrofolate deformylase: VTJ83DRAFT_1455 (98122260).
  5,10-Methylenetetrahydrofolate <=> 5-Methyltetrahydrofolate. 5-Methyltetrahydrofolate + NADP+ <=> 5,10-Methylenetetrahydrofolate + NADPH + H+ (R01224, EC 1.5.1.53). Catalysed by methylenetetrahydrofolate reductase (NADPH): VTJ83DRAFT_4984 (98126177), VTJ83DRAFT_5774 (98127055).
  Folinic acid <=> 5,10-Methenyltetrahydrofolate. ATP + Folinic acid + H+ <=> ADP + Orthophosphate + 5,10-Methenyltetrahydrofolate (R02301, EC 6.3.3.2). Catalysed by 5-formyltetrahydrofolate cyclo-ligase: VTJ83DRAFT_4251 (98125364).
  Tetrahydrofolate <=> 10-Formyltetrahydrofolate. L-Methionyl-tRNA + 10-Formyltetrahydrofolate <=> Tetrahydrofolate + N-Formylmethionyl-tRNA (R03940, EC 2.1.2.9). Catalysed by methionyl-tRNA formyltransferase: VTJ83DRAFT_3972 (98125053).
  Tetrahydrofolate <=> 5,10-Methenyltetrahydrofolate. 5'-Phosphoribosylglycinamide + 5,10-Methenyltetrahydrofolate + H2O <=> 5'-Phosphoribosyl-N-formylglycinamide + Tetrahydrofolate (R04326, EC 2.1.2.2). Catalysed by phosphoribosylglycinamide formyltransferase: VTJ83DRAFT_3807.
  Folate <=> Tetrahydrofolate. Tetrahydrofolate + 2 NADP+ <=> Folate + 2 NADPH + 2 H+ (R00940, EC 1.5.1.3). Catalysed by dihydrofolate reductase: VTJ83DRAFT_1122.
  Dihydrofolate <=> Folate. Dihydrofolate + NADP+ <=> Folate + NADPH + H+ (R02236, EC 1.5.1.3). Catalysed by dihydrofolate reductase: VTJ83DRAFT_1122.
  L-Methionine <=> 4-Methylthio-2-oxobutanoic acid. L-Methionine + H2O + Oxygen <=> 4-Methylthio-2-oxobutanoic acid + Ammonia + Hydrogen peroxide (R00648, EC 1.4.3.2). Catalysed by L-amino-acid oxidase: VTJ83DRAFT_4075.
  Thiosulfate <=> Sulfite. Thiosulfate + Cyanide ion <=> Sulfite + Thiocyanate (R01931, EC 2.8.1.1). Catalysed by thiosulfate/3-mercaptopyruvate sulfurtransferase: VTJ83DRAFT_1441, VTJ83DRAFT_3034.
  AMP <=> Adenosine. ATP + Adenosine <=> ADP + AMP (R00185, EC 2.7.1.20). Catalysed by adenosine kinase: VTJ83DRAFT_2576 (98123505).
  AMP <=> Adenine. AMP + Diphosphate <=> Adenine + 5-Phospho-alpha-D-ribose 1-diphosphate (R00190, EC 2.4.2.7). Catalysed by adenine phosphoribosyltransferase: VTJ83DRAFT_393 (98125006).
  ATP <=> 3',5'-Cyclic AMP. ATP <=> 3',5'-Cyclic AMP + Diphosphate (R00089, EC 4.6.1.1). Catalysed by adenylate cyclase: VTJ83DRAFT_303.
  dATP <=> dADP. dATP + Pyruvate <=> dADP + Phosphoenolpyruvate (R01138, EC 2.7.1.40). Catalysed by pyruvate kinase: VTJ83DRAFT_3281.
  dADP <=> dAMP. ATP + dAMP <=> ADP + dADP (R01547, EC 2.7.4.3). Catalysed by adenylate kinase: VTJ83DRAFT_6447; adenylate kinase: VTJ83DRAFT_5883.
  dAMP <=> Deoxyadenosine. dAMP + H2O <=> Deoxyadenosine + Orthophosphate (R02088, EC 3.1.3.89). Catalysed by 5'-deoxynucleotidase: VTJ83DRAFT_4515.
